Pathway: Xylene degradation - Escherichia coli K-12 BW2952
KEGG pathway ebw00622
Organism: Escherichia coli K-12 BW2952 (Prokaryotes > Bacteria > Enterobacteria > Escherichia)
Projected from a reference pathway through KEGG orthologs, so not all of it need apply to this organism.
Class: Metabolism > Xenobiotics biodegradation and metabolism

## Reactions
* 2-Hydroxy-2,4-pentadienoate => 4-Hydroxy-2-oxopentanoate. 2-Hydroxy-2,4-pentadienoate + H2O <=> 4-Hydroxy-2-oxopentanoate (R02601, EC 4.2.1.80). Catalysed by 2-keto-4-pentenoate hydratase: mhpD (BWG_0239).
* 4-Hydroxy-2-oxopentanoate => Pyruvate + Acetaldehyde. Acetaldehyde + Pyruvate <=> 4-Hydroxy-2-oxopentanoate (R00750, EC 4.1.3.39). Catalysed by 4-hydroxy 2-oxovalerate aldolase: mhpE (BWG_0241).
* Acetaldehyde <=> Acetyl-CoA. Acetaldehyde + CoA + NAD+ <=> Acetyl-CoA + NADH + H+ (R00228, EC 1.2.1.10). Catalysed by acetaldehyde dehydrogenase: mhpF (BWG_0240).
* 2-Hydroxy-5-methyl-cis,cis-muconate <=> 2-Oxo-5-methyl-cis-muconate (R05389, EC 5.3.2.6). Catalysed by 4-oxalocrotonate tautomerase: pptA (BWG_1284).
